A KEGG organism pathway
Organism: Yersinia pestis KIM10+ (biovar Mediaevalis) (Prokaryotes > Bacteria > Enterobacteria > Yersinia)
Genes are placed on KEGG's reference pathway by orthology. The organism may not use every step.

## Reactions
  di-trans,poly-cis-Undecaprenyl diphosphate => di-trans,poly-cis-Undecaprenyl phosphate. di-trans,poly-cis-Undecaprenyl diphosphate + H2O <=> di-trans,poly-cis-Undecaprenyl phosphate + Orthophosphate (R05627, EC 3.6.1.27). Catalysed by undecaprenyl-diphosphatase: bacA (y3530); undecaprenyl-diphosphatase: y2859.
  UDP-N-acetyl-D-glucosamine + di-trans,poly-cis-Undecaprenyl phosphate => N-Acetyl-alpha-D-glucosaminyl-diphospho-ditrans,octacis-undecaprenol. UDP-N-acetyl-D-glucosamine + di-trans,poly-cis-Undecaprenyl phosphate <=> N-Acetyl-alpha-D-glucosaminyl-diphospho-ditrans,octacis-undecaprenol + UMP (R12859, EC 2.7.8.33). Catalysed by UDP-GlcNAc:undecaprenyl-phosphate/decaprenyl-phosphate GlcNAc-1-phosphate transferase: rfe (y0362).

Name of this pathway: Teichoic acid biosynthesis - Yersinia pestis KIM10+ (biovar Mediaevalis)
KEGG pathway ypk00552
Class: Metabolism > Glycan biosynthesis and metabolism

Teichoic acids (TAs) are a class of cell surface glycopolymers found in the cell wall of Gram-positive bacteria. They are anionic polymers consisting of glycerol phosphate (GroP) or ribitol phosphate (RboP) repeat units linked by phosphodiester bonds. There are two types of teichoic acids: wall teichoic acid (WTA), which is attached to peptidoglycan by a disaccharide linkage unit, and lipoteichoic acid (LTA), which is attached to the plasma membrane by the Glc-DAG anchor. The repat units of both WTA and LTA may further be modified by glycosyl residues and/or D-alanine esters, generating structural variations.
